KBase model GCF_000027165.1: Glutathione metabolism
Organism: Streptococcus mitis B6
3 reactions and 3 genes.
The model file names no subsystems; reactions are grouped by the subsystem or pathway that their identifiers have in BiGG, VMH, KEGG or MetaCyc, so a group may be only a fragment of its pathway.

- H2O + Cys-Gly <-> Glycine + L-Cysteine in the cytosol. L-cysteinylglycine dipeptidase (EC 3.4.11.1, 3.4.11.2, 3.4.11.23), encoded by smi_1154 or smi_1924. KEGG R00899.
- L-Glutamate + Cys-Gly -> H2O + GSH in the cytosol. glutathione gamma-glutamylaminopeptidase (EC 2.3.2.2, 3.4.19.13), no gene assigned. KEGG R00494.
- NADP + 2 GSH <-> NADPH + H+ + Oxidized glutathione in the cytosol. glutathione:NADP+ oxidoreductase (EC 1.6.4.2, 1.8.1.7), encoded by smi_0838. KEGG R00115.